A KEGG organism pathway
Organism: Burkholderia cepacia GG4 (Prokaryotes > Bacteria > Betaproteobacteria > Burkholderia)
Genes are placed on KEGG's reference pathway by orthology. The organism may not use every step.

## Interactions and regulation (reference wiring, genes placed by orthology)
* Sulfate/Thiosulfate is linked to the complex of GEM_1817 [cysA] + GEM_1818 [cysW] + GEM_1819 [cysU] + GEM_0494 [cysP] (relation type not given).
* Orthophosphate is linked to the complex of GEM_2151 [pstB] + GEM_2152 [pstA] + GEM_2153 [pstC] + GEM_2154 [pstS]/GEM_2370 [pstS] (relation type not given).
* L-Lysine/L-Arginine/L-Ornithine is linked to the complex of GEM_0114 [argT] group (GEM_0114 [argT], GEM_2328 [argT], GEM_2682 [argT], GEM_4911 [argT], GEM_5039 [argT], GEM_5117 [argT], GEM_5767 [argT]) + GEM_1023 [hisQ]/GEM_2338 [hisQ]/GEM_5038 [hisQ] + GEM_1022 [hisM]/GEM_2337 [hisM]/GEM_5037 [hisM] + GEM_1021 [hisP]/GEM_2336 [hisP]/GEM_5036 [hisP] (relation type not given).
* L-Glutamine is linked to the complex of GEM_4536 [glnQ] + GEM_4537 [glnP] + GEM_4538 [glnH] (relation type not given).
* L-Histidine is linked to the complex of GEM_1021 [hisP]/GEM_2336 [hisP]/GEM_5036 [hisP] + GEM_1023 [hisQ]/GEM_2338 [hisQ]/GEM_5038 [hisQ] + GEM_1022 [hisM]/GEM_2337 [hisM]/GEM_5037 [hisM] + GEM_1024 [hisJ]/GEM_5651 [hisJ] (relation type not given).
* Capsular polysaccharide is linked to the complex of GEM_2758 [kpsM] + GEM_2757 [kpsT] + GEM_2756 [kpsE] (relation type not given).
* Lipopolysaccharide is linked to the complex of GEM_2649 [wzt] + GEM_2650 [wzm] (relation type not given).
* Taurine is linked to the complex of GEM_0551 [tauB] + GEM_0552 [tauC] + GEM_0550 [tauA] (relation type not given).
* Alkanesulfonate is linked to the complex of GEM_0020 [ssuB] group (GEM_0020 [ssuB], GEM_1865 [ssuB], GEM_4368 [ssuB], GEM_4619 [ssuB]) + GEM_0019 [ssuC] group (GEM_0019 [ssuC], GEM_1866 [ssuC], GEM_4367 [ssuC], GEM_4617 [ssuC], GEM_4618 [ssuC]) + GEM_0021 [ssuA] group (GEM_0021 [ssuA], GEM_1886 [ssuA], GEM_3806 [ssuA], GEM_4163 [ssuA], GEM_4366 [ssuA], GEM_4370 [ssuA], GEM_4600 [ssuA], GEM_4616 [ssuA], GEM_4624 [ssuA], GEM_5152 [ssuA]) (relation type not given).
* L-Glutamate/L-Aspartate is linked to the complex of GEM_2849 [gltL]/GEM_4767 [gltL] + GEM_2851 [gltJ] + GEM_2850 [gltK] + GEM_1249 [gltI]/GEM_2852 [gltI] (relation type not given).
* Lipo-oligosaccharide is linked to the complex of GEM_1825 [nodI] + GEM_1826 [nodJ] (relation type not given).
* Fe3+ is linked to the complex of GEM_0288 [afuC] group (GEM_0288 [afuC], GEM_2282 [afuC], GEM_2673 [afuC], GEM_4376 [afuC]) + GEM_0287 [afuB] group (GEM_0287 [afuB], GEM_2281 [afuB], GEM_2672 [afuB], GEM_4375 [afuB]) + GEM_0289 [afuA] group (GEM_0289 [afuA], GEM_2280 [afuA], GEM_2671 [afuA], GEM_4374 [afuA]) (relation type not given).
* Molybdate is linked to the complex of GEM_4894 [modC] + GEM_4893 [modB] + GEM_3387 [modA]/GEM_4892 [modA] (relation type not given).
* L-Cystine is linked to the complex of GEM_0295 [tcyC]/GEM_3593 [tcyC] + GEM_0294 [tcyB] group (GEM_0294 [tcyB], GEM_1878 [tcyB], GEM_3594 [tcyB], GEM_4768 [tcyB]) + GEM_0293 [tcyA] group (GEM_0293 [tcyA], GEM_1877 [tcyA], GEM_3050 [tcyA], GEM_3595 [tcyA], GEM_4769 [tcyA]) (relation type not given).
* Lipoprotein is linked to the complex of GEM_1315 [lolD] + GEM_1314 [lolC_E_F]/GEM_4860 [lolC_E_F] (relation type not given).
* Putrescine is linked to the complex of GEM_0445 [potI]/GEM_1665 [potI] + GEM_0447 [potG]/GEM_1663 [potG]/GEM_5316 [potG] + GEM_0448 [potF]/GEM_1662 [potF]/GEM_5294 [potF] + GEM_0446 [potH]/GEM_1664 [potH]/GEM_5315 [potH] (relation type not given).
* 2-Aminoethylphosphonate is linked to the complex of GEM_5900 [phnV] + GEM_5898 [phnT] + GEM_5897 [phnS] + GEM_5899 [phnU] (relation type not given).
* Lipopolysaccharide is linked to the complex of GEM_0651 [lptB] + GEM_0960 [lptG] + GEM_0961 [lptF] (relation type not given).
* Maltose/Maltodextrin is linked to GEM_0842 [malK]/GEM_2560 [msmX] (relation type not given).
* Betaine/Choline/L-Proline is linked to the complex of GEM_3279 [proV] + GEM_3280 [proW] + GEM_3282 [proX] group (GEM_3282 [proX], GEM_3368 [proX], GEM_3373 [proX], GEM_3395 [proX], GEM_4716 [proX]) (relation type not given).
* Betaine/Choline/L-Proline is linked to the complex of GEM_3312 [opuA] + GEM_3311 [opuBD]/GEM_3313 [opuBD] + GEM_3314 [opuC] (relation type not given).
* Galactose oligosaccharide/Cyclomaltodextrin/Maltodextrin is linked to GEM_0842 [malK]/GEM_2560 [msmX] (relation type not given).
* L-Valine/L-Leucine/L-Isoleucine is linked to the complex of GEM_0079 [livF] group (GEM_0079 [livF], GEM_0087 [livF], GEM_0936 [livF], GEM_2013 [livF], GEM_3427 [livF], GEM_4663 [livF]) + GEM_0086 [livG] group (GEM_0086 [livG], GEM_3821 [livG], GEM_0078 [livG], GEM_0935 [livG], GEM_2014 [livG], GEM_3426 [livG], GEM_4664 [livG]) + GEM_0082 [livM] group (GEM_0082 [livM], GEM_0934 [livM], GEM_2015 [livM], GEM_3425 [livM], GEM_4661 [livM]) + GEM_0081 [livH] group (GEM_0081 [livH], GEM_0085 [livH], GEM_0933 [livH], GEM_2016 [livH], GEM_3424 [livH], GEM_3822 [livH], GEM_4662 [livH]) + GEM_0080 [livK] group (GEM_0080 [livK], GEM_0084 [livK], GEM_0109 [livK], GEM_0187 [livK], GEM_0951 [livK], GEM_1155 [livK], GEM_2348 [livK], GEM_3423 [livK], GEM_3709 [livK], GEM_3823 [livK], GEM_4273 [livK], GEM_4521 [livK], GEM_4668 [livK], GEM_5222 [livK], GEM_5388 [livK], GEM_5889 [livK]) (relation type not given).
* Melibiose/Raffinose/Isomaltotriose is linked to GEM_2560 [msmX] (relation type not given).
* Mannitol/D-Sorbitol is linked to the complex of GEM_0842 [malK]/GEM_2560 [msmX] + GEM_0840 [smoG] + GEM_0839 [smoF] + GEM_0838 [smoE] (relation type not given).
* D-Methionine is linked to the complex of GEM_2461 [metN]/GEM_5868 [metN] + GEM_2460 [metI]/GEM_5869 [metI] + GEM_0606 [metQ] group (GEM_0606 [metQ], GEM_2459 [metQ], GEM_5765 [metQ], GEM_5866 [metQ]) (relation type not given).
* Urea is linked to the complex of GEM_2619 [urtE] + GEM_2618 [urtD] + GEM_2617 [urtC] + GEM_2616 [urtB] + GEM_2615 [urtA] (relation type not given).
* Sucrose/Maltose/alpha,alpha-Trehalose is linked to GEM_2560 [msmX] (relation type not given).
* Oligopeptide is linked to the complex of GEM_5682 [oppF] + GEM_5681 [oppD] + GEM_5680 [oppC] + GEM_5679 [oppB] + GEM_5678 [oppA] (relation type not given).
* Dipeptide/Heme/5-Aminolevulinate is linked to the complex of GEM_0401 [dppF] + GEM_0400 [dppD] + GEM_0399 [dppC] + GEM_0398 [dppB] + GEM_0397 [dppA]/GEM_0514 [dppA]/GEM_4622 [dppA] (relation type not given).
* alpha,alpha-Trehalose/Maltose is linked to GEM_0842 [malK] (relation type not given).
* Glutathione is linked to the complex of GEM_4454 [gsiA] + GEM_4451 [gsiD] + GEM_4452 [gsiC] + GEM_4453 [gsiB] (relation type not given).
* Cellobiose is linked to GEM_2560 [msmX] (relation type not given).
* alpha-1,5-L-Arabinobiose/alpha-1,5-L-Arabinotriose/alpha-1,5-L-Arabinotetraose is linked to GEM_2560 [msmX] (relation type not given).
* Chitobiose is linked to GEM_2560 [msmX] (relation type not given).
* Phospholipid is linked to the complex of GEM_0537 [mlaF]/GEM_3108 [mlaF] + GEM_0536 [mlaE]/GEM_3107 [mlaE] + GEM_3104 [mlaC]/GEM_5585 [mlaC] + GEM_0538 [mlaD]/GEM_3106 [mlaD] + GEM_3103 [mlaB] (relation type not given).
* Fe(III)hydroxamate is linked to the complex of GEM_1778 [fhuD] + GEM_1780 [fhuB] + GEM_1781 [fhuC] (relation type not given).
* D-Glucose/D-Mannose is linked to the complex of GEM_2560 [msmX] + GEM_2561 [gtsC] + GEM_2562 [gtsB] + GEM_2563 [gtsA] (relation type not given).
* L-Arabinose is linked to the complex of GEM_2900 [araG]/GEM_5610 [araG] + GEM_2899 [araH]/GEM_5611 [araH] + GEM_2901 [araF]/GEM_5609 [araF] (relation type not given).
* AI-2/D-Ribose/D-Xylose is linked to the complex of GEM_1814 [rbsA]/GEM_1890 [rbsA]/GEM_3408 [rbsA] + GEM_1813 [rbsC]/GEM_1891 [rbsC]/GEM_3409 [rbsC] + GEM_1815 [rbsB]/GEM_1892 [rbsB]/GEM_3410 [rbsB] (relation type not given).
* sn-Glycerol 3-phosphate is linked to the complex of GEM_3123 [ugpC] + GEM_3124 [ugpE] + GEM_3125 [ugpA] + GEM_3126 [ugpB] (relation type not given).
* myo-Inositol is linked to the complex of GEM_2005 [inositol transport system ATP-binding protein] + GEM_2004 [inositol transport system permease protein] + GEM_2006 [inositol transport system substrate-binding protein] (relation type not given).

## Genes
* GEM_0494: sulfate ABC transporter, periplasmic sulfate-binding protein [K02048]
* GEM_1820: sulfate ABC transporter periplasmic sulfate-binding protein [K23163]
* GEM_1819: Sulfate transport system permease protein CysT [K02046]
* GEM_1818: sulfate ABC transporter permease [K02047]
* GEM_1817: sulfate ABC transporter, ATPase subunit [K02045; EC 7.3.2.3]
* GEM_0550: taurine ABC transporter, periplasmic binding protein [K15551]
* GEM_0552: Binding-protein-dependent transport systems inner membrane component [K15552]
* GEM_0551: ABC transporter-like protein [K10831; EC 7.6.2.7]
* GEM_0021: putative transport protein [K15553]
* GEM_1886: aliphatic sulfonates ABC transporter substrate-binding protein [K15553]
* GEM_3806: aliphatic sulfonate ABC transporter periplasmic ligand-binding protein [K15553]
* GEM_4163: ABC transporter [K15553]
* GEM_4366: NMT1/THI5-like domain-containing protein [K15553]
* GEM_4370: aliphatic sulfonates family ABC transporter, periplasmic ligand-binding protein [K15553]
* GEM_4600: nitrate/sulfonate/bicarbonate ABC transporter periplasmic ligand-binding protein [K15553]
* GEM_4616: nitrate/sulfonate/bicarbonate ABC transporter periplasmic ligand-binding protein [K15553]
* GEM_4624: aliphatic sulfonates family ABC transporter, periplasmic ligand-binding protein [K15553]
* GEM_5152: ABC-type nitrate/sulfonate/bicarbonate transport system, periplasmic component [K15553]
* GEM_0019: binding-protein-dependent transport system inner membrane protein [K15554]
* GEM_1866: binding-protein-dependent transport system inner membrane protein [K15554]
* GEM_4367: binding-protein-dependent transport systems inner membrane component [K15554]
* GEM_4617: binding-protein-dependent transport system inner membrane protein [K15554]
* GEM_4618: nitrate/sulfonate/bicarbonate ABC transporter inner membrane protein [K15554]
* GEM_0020: nitrate/sulfonate/bicarbonate ABC transporter ATPase [K15555; EC 7.6.2.14]
* GEM_1865: ABC transporter-like protein [K15555; EC 7.6.2.14]
* GEM_4368: ABC transporter-like protein [K15555; EC 7.6.2.14]
* GEM_4619: nitrate/sulfonate/bicarbonate ABC transporter ATPase [K15555; EC 7.6.2.14]
* GEM_3387: putative molybdate-binding periplasmic protein precursor [K02020]
* GEM_4892: molybdenum ABC transporter, periplasmic molybdate-binding protein [K02020]
* GEM_4893: molybdate ABC transporter, inner membrane subunit [K02018]
* GEM_4894: ABC-type sulfate/molybdate transport systems ATPase component [K02017; EC 7.3.2.5]
* GEM_0289: extracellular solute-binding protein [K02012]
* GEM_2280: extracellular solute-binding protein family 1 [K02012]
* GEM_2671: ABC Fe3+ transporter, periplasmic ligand binding protein [K02012]
* GEM_4374: extracellular solute-binding protein [K02012]
* GEM_0287: Ferric iron ABC transporter, permease protein [K02011]
* GEM_2281: spermidine/putrescine ABC transporter inner membrane protein [K02011]
* GEM_2672: Fe3+ ABC transporter inner membrane protein [K02011]
* GEM_4375: ABC Fe3+ siderophore transporter, inner membrane subunit [K02011]
* GEM_0288: spermidine/putrescine ABC transporter ATPase subuni [K02010; EC 7.2.2.7]
* GEM_2282: ABC transporter-like protein [K02010; EC 7.2.2.7]
* GEM_2673: ABC transporter ATPase [K02010; EC 7.2.2.7]
* GEM_4376: ABC transporter, ATPase subunit [K02010; EC 7.2.2.7]
* GEM_0448: putrescine ABC transporter binding exported protein [K11073]
* GEM_1662: extracellular solute-binding protein [K11073]
* GEM_5294: ABC spermidine/putrescine transporter, periplasmic ligand binding protein [K11073]
* GEM_0445: Ornithine carbamoyltransferase [K11074]
* GEM_1665: spermidine/putrescine ABC transporter inner membrane protein [K11074]
* GEM_0446: Putrescine transport system permease protein PotH [K11075]
* GEM_1664: binding-protein-dependent transport systems inner membrane component [K11075]
* GEM_5315: binding-protein-dependent transport systems inner membrane component [K11075]
* GEM_0447: spermidine/putrescine ABC transporter ATPase [K11076; EC 7.6.2.16]
* GEM_1663: spermidine/putrescine ABC transporter ATPase subunit [K11076; EC 7.6.2.16]
* GEM_5316: spermidine/putrescine ABC transporter ATPase [K11076; EC 7.6.2.16]
* GEM_5897: 2-aminoethylphosphonate ABC transporter, 2-aminoethylphosphonate binding protein [K11081]
* GEM_5900: ABC transporter, inner membrane subunit [K11082]
* GEM_5899: ABC transporter, inner membrane subunit [K11083]
* GEM_5898: ABC transporter ATP-binding protein [K11084]
* GEM_3282: substrate-binding region of ABC-type glycine betaine transport system [K02002]
* GEM_3368: glycine betaine ABC transporter substrate-binding protein [K02002]
* GEM_3373: substrate-binding region of ABC-type glycine betaine transport system [K02002]
* GEM_3395: choline ABC transporter, periplasmic binding protein [K02002]
* GEM_4716: choline ABC transporter, periplasmic binding protein [K02002]
* GEM_3280: putative glycine-betaine ABC transporter permease [K02001]
* GEM_3279: ABC glycine betaine/L-proline transporter, ATPase subunit [K02000; EC 7.6.2.9]
* GEM_3314: Substrate-binding region of ABC-type glycine betaine transport system [K05845]
* GEM_3311: binding-protein-dependent transport systems inner membrane component [K05846]
* GEM_3313: binding-protein-dependent transport systems inner membrane component [K05846]
* GEM_3312: ABC transporter [K05847; EC 7.6.2.9]
* GEM_0842: ABC transporter-like protein [K10111; EC 7.5.2.-]
* GEM_2560: ABC transporter-like protein [K10112; EC 7.5.2.-]
* GEM_0838: sugar ABC transporter periplasmic substrate-binding protein [K10227]
* GEM_0839: binding-protein-dependent transport system inner membrane protein [K10228]
* GEM_0840: putative ABC transporter permease [K10229]
* GEM_3104: toluene tolerance family protein [K07323]
* GEM_5585: toluene tolerance protein [K07323]
* GEM_0538: mammalian cell entry protein [K02067]
* GEM_3106: mammalian cell entry related domain protein [K02067]
* GEM_0536: ABC transporter permease [K02066]
* GEM_3107: toluene tolerance abc permease protein [K02066]
* GEM_3103: anti-anti-sigma regulatory factor [K07122]
* GEM_0537: ABC transporter ATPase [K02065]
* GEM_3108: ABC transporter [K02065]
* GEM_2563: maltose-binding protein [K17315]
* GEM_2562: Permease of ABC sugar transporter [K17316]
* GEM_2561: binding-protein-dependent transport systems inner membrane component [K17317]
* GEM_1815: periplasmic binding protein/LacI transcriptional regulator [K10439]
* GEM_1892: periplasmic binding protein/LacI transcriptional regulator [K10439]
* GEM_3410: ABC sugar transporter, periplasmic ligand binding protein [K10439]
* GEM_1813: Monosaccharide-transporting ATPase [K10440]
* GEM_1891: Monosaccharide-transporting ATPase [K10440]
* GEM_3409: inner-membrane translocator [K10440]
* GEM_1814: ABC transporter [K10441; EC 7.5.2.7]
* GEM_1890: ABC transporter [K10441; EC 7.5.2.7]
* GEM_3408: ABC transporter-like protein [K10441; EC 7.5.2.7]
* GEM_2901: Monosaccharide-transporting ATPase [K10537]
* GEM_5609: L-arabinose-binding periplasmic protein AraF [K10537]
* GEM_2899: L-arabinose transporter permease [K10538]
* GEM_5611: ribose/xylose/arabinose/galactoside ABC-type transport system permease component [K10538]
* GEM_2900: L-arabinose transport ATP-binding protein AraG [K10539; EC 7.5.2.12]
* GEM_5610: ABC transporter related protein [K10539; EC 7.5.2.12]
* GEM_2006: Inositol transport system sugar-binding protein [K17213]
* GEM_2004: monosaccharide-transporting ATPase [K17214]
* GEM_2005: ABC transporter-like protein [K17215]
* GEM_3126: extracellular solute-binding protein family 1 [K05813]
* GEM_3125: binding-protein-dependent transport system inner membrane protein [K05814]
* GEM_3124: glycerol-3-phosphate transporter membrane protein [K05815]
* GEM_3123: glycerol-3-phosphate transporter ATP-binding subunit [K05816; EC 7.6.2.10]
* GEM_2154: phosphate ABC transporter substrate-binding protein [K02040]
* GEM_2370: phosphate ABC transporter substrate-binding protein [K02040]
* GEM_2153: PstC protein [K02037]
* GEM_2152: phosphate ABC transporter, inner membrane subunit PstA [K02038]
* GEM_2151: ABC-type phosphate transport system ATPase component [K02036; EC 7.3.2.1]
* GEM_0114: extracellular solute-binding protein family 3 [K10013]
* GEM_2328: extracellular solute-binding protein [K10013]
* GEM_2682: extracellular solute-binding protein [K10013]
* GEM_4911: cationic amino acid ABC transporter, periplasmic binding protein [K10013]
* GEM_5039: lysine/arginine/ornithine ABC transporter periplasmic-binding protein [K10013]
* GEM_5117: ABC amino acid transporter, periplasmic ligand binding protein [K10013]
* GEM_5767: lysine/arginine/ornithine ABC transporter periplasmic ligand-binding protein [K10013]
* GEM_1022: polar amino acid ABC transporter, inner membrane subunit [K10015]
* GEM_2337: polar amino acid ABC transporter inner membrane subunit [K10015]
* GEM_5037: ABC His/Glu/Gln/Arg/opine transporter, inner membrane subunit [K10015]
* GEM_1023: amino acid ABC transporter permease [K10016]
* GEM_2338: polar amino acid ABC transporter, inner membrane subunit [K10016]
* GEM_5038: ABC His/Glu/Gln/Arg/opine transporter, inner membrane subunit [K10016]
* GEM_1021: amino acid ABC transporter ATPase [K10017; EC 7.4.2.1]
* GEM_2336: histidine ABC transporter ATP-binding protein [K10017; EC 7.4.2.1]
* GEM_5036: histidine ABC transporter ATP-binding protein [K10017; EC 7.4.2.1]
* GEM_1024: cationic amino acid ABC transporter periplasmic binding protein [K10014]
* GEM_5651: periplasmic solute-binding protein [K10014]
* GEM_4538: glutamine ABC transporter periplasmic protein [K10036]
* GEM_4537: glutamine ABC transporter permease [K10037]
* GEM_4536: glutamine ABC transporter ATP-binding protein [K10038; EC 7.4.2.1]
* GEM_1249: extracellular solute-binding protein [K10001]
* GEM_2852: extracellular solute-binding protein [K10001]
* GEM_2850: polar amino acid ABC transporter inner membrane subunit [K10002]
* GEM_2851: polar amino acid ABC transporter inner membrane subunit [K10003]
* GEM_2849: polar amino acid transporter ATP-binding protein [K10004; EC 7.4.2.1]
* GEM_4767: glutamate/aspartate ABC transporter, ATP-binding protein [K10004; EC 7.4.2.1]
* GEM_0293: amino acid ABC transporter substrate-binding protein [K02424]
* GEM_1877: extracellular solute-binding protein [K02424]
* GEM_3050: extracellular solute-binding protein [K02424]
* GEM_3595: Cystine ABC transporter, periplasmic cystine-binding protein FliY [K02424]
* GEM_4769: extracellular solute-binding protein, family 3 [K02424]
* GEM_0294: putative amino acid ABC transporter permease [K10009]
* GEM_1878: polar amino acid ABC transporter, inner membrane subunit [K10009]
* GEM_3594: amino acid ABC transporter inner membrane protein [K10009]
* GEM_4768: amino acid ABC transporter, permease protein, His/Glu/Gln/Arg/opine family [K10009]
* GEM_0295: putative amino acid ABC transporter ATP-binding protein [K10010; EC 7.4.2.1]
* GEM_3593: ABC transporter related protein [K10010; EC 7.4.2.1]
* GEM_0080: ABC branched-chain amino acid family transporter, periplasmic ligand binding protein [K01999]
* GEM_0084: Extracellular ligand-binding receptor [K01999]
* GEM_0109: extracellular ligand-binding receptor [K01999]
* GEM_0187: extracellular ligand-binding receptor [K01999]
* GEM_0951: branched-chain amino acid transporter substrate-binding protein [K01999]
* GEM_1155: branched chain amino acid ABC transporter periplasmic ligand-binding protein [K01999]
* GEM_2348: extracellular ligand-binding receptor [K01999]
* GEM_3423: putative amino acid ABC transporter solute binding protein [K01999]
* GEM_3709: extracellular ligand-binding receptor [K01999]
* GEM_3823: extracellular ligand-binding receptor [K01999]
* GEM_4273: branched chain amino acid ABC transporter periplasmic ligand-binding protein [K01999]
* GEM_4521: branched chain amino acid ABC transporter periplasmic ligand-binding protein [K01999]
* GEM_4668: extracellular ligand-binding receptor [K01999]
* GEM_5222: extracellular ligand-binding receptor [K01999]
* GEM_5388: putative periplasmic solute-binding protein [K01999]
* GEM_5889: Extracellular ligand-binding receptor [K01999]
* GEM_0081: inner-membrane translocator [K01997]
* GEM_0085: High-affinity branched-chain amino acid transport system permease protein LivH [K01997]
* GEM_0933: inner-membrane translocator [K01997]
* GEM_2016: inner-membrane translocator [K01997]
* GEM_3424: inner-membrane translocator [K01997]
* GEM_3822: ABC transporter permease protein [K01997]
* GEM_4662: inner-membrane translocator [K01997]
* GEM_0082: inner-membrane translocator [K01998]
* GEM_0086: branched chain amino acid ABC transporter ATPase/inner membrane protein [K01995]
* GEM_0934: inner-membrane translocator [K01998]
* GEM_2015: inner-membrane translocator [K01998]
* GEM_3425: leucine/isoleucine/valine transporter permease subunit [K01998]
* GEM_3821: ABC transporter ATP-binding/permease protein [K01995]
* GEM_4661: inner-membrane translocator [K01998]
* GEM_0078: ABC transporter-like protein [K01995]
* GEM_0935: ABC transporter [K01995]
* GEM_2014: ABC transporter [K01995]
* GEM_3426: ABC transporter related protein [K01995]
* GEM_4664: ABC transporter-like protein [K01995]
* GEM_0079: branched chain amino acid ABC transporter ATPase [K01996]
* GEM_0087: ABC transporter [K01996]
* GEM_0936: ABC transporter [K01996]
* GEM_2013: ABC transporter [K01996]
* GEM_3427: branched chain amino acid ABC transporter ATPase [K01996]
* GEM_4663: ABC transporter-like protein [K01996]
* GEM_0606: family lipoprotein [K02073]
* GEM_2459: YaeC family lipoprotein [K02073]
* GEM_5765: YaeC family lipoprotein [K02073]
* GEM_5866: NLPA lipoprotein [K02073]
* GEM_2460: binding-protein-dependent transport system inner membrane protein [K02072]
* GEM_5869: binding-protein-dependent transport system inner membrane protein [K02072]
* GEM_2461: ABC transporter [K02071]
* GEM_5868: ABC transporter [K02071]
* GEM_2615: branched chain amino acid ABC transporter periplasmic ligand-binding protein [K11959]
* GEM_2616: inner-membrane translocator [K11960]
* GEM_2617: ABC-type branched-chain amino acid transport system permease component [K11961]
* GEM_2618: ABC transporter-like protein [K11962]
* GEM_2619: urea ABC transporter, ATP-binding protein UrtE [K11963]
* GEM_5678: putative periplasmic oligopeptide-binding protein precursor [K15580]
* GEM_5679: putative oligopeptide transporter permease [K15581]
* GEM_5680: binding-protein-dependent transport systems inner membrane component [K15582]
* GEM_5681: oligopeptide/dipeptide ABC transporter, ATPase subunit [K15583]
* GEM_5682: oligopeptide/dipeptide ABC transporter ATPase [K10823]
* GEM_0397: extracellular solute-binding protein [K12368]
* GEM_0514: extracellular solute-binding protein [K12368]
* GEM_4622: extracellular solute-binding protein [K12368]
* GEM_0398: oligopeptide/dipeptide ABC transporter, inner membrane subunit [K12369]
* GEM_0399: dipeptide ABC transporter, permease protein DppC [K12370]
* GEM_0400: oligopeptide/dipeptide ABC transporter, ATPase subunit [K12371]
* GEM_0401: dipeptide transporter ATP-binding subunit [K12372]
* GEM_4453: extracellular solute-binding protein family 5 [K13889]
* GEM_4452: binding-protein-dependent transport systems inner membrane component [K13890]
* GEM_4451: binding-protein-dependent transport systems inner membrane component [K13891]
* GEM_4454: oligopeptide/dipeptide ABC transporter ATPase subunit [K13892]
* GEM_1372: ABC transporter substrate-binding protein [K13893]
* GEM_1373: binding-protein-dependent transport system inner membrane protein [K13894]
* GEM_1374: binding-protein-dependent transport systems inner membrane component [K13895]
* GEM_1375: ABC transporter [K13896]
* GEM_1778: periplasmic binding protein [K23227]
* GEM_1780: Ferrichrome transport system permease protein fhuB [K23228]
* GEM_1781: ABC transporter-like protein [K10829; EC 7.2.2.16]
* GEM_2756: lipopolysaccharide biosynthesis protein [K10107]
* GEM_2758: ABC-2 type transporter [K09688]
* GEM_2757: ABC transporter [K09689; EC 7.6.2.12]
* GEM_2650: ABC-2 type transporter [K09690]
* GEM_2649: ABC transporter [K09691; EC 7.5.2.14]
* GEM_1826: ABC-2 type transporter, NodJ family [K09694]
* GEM_1825: nodulation ABC transporter NodI [K09695]
* GEM_1314: LolC/E family lipoprotein releasing system, transmembrane protein [K09808]
* GEM_4860: Lipoprotein releasing system, transmembrane protein, LolC/E family [K09808]
* GEM_1315: lipoprotein releasing system, ATP-binding protein [K09810; EC 7.6.2.-]
* GEM_0961: permease YjgP/YjgQ family protein [K07091]
* GEM_0960: putative permease [K11720]
* GEM_0651: ABC transporter-like protein [K06861; EC 7.5.2.5]
* GEM_1099: Lipid A export ATP-binding/permease protein MsbA [K11085; EC 7.5.2.6]
* GEM_0029: ABC transporter [K13409]
* GEM_0732: ABC transporter-like protein [K24821]
* GEM_4539: cysteine ABC transporter permease/ATP-binding protein [K16014]
* GEM_3477: hypothetical protein [K05685; EC 7.6.2.-]
* GEM_1777: cyclic peptide transporter [K06160]
* GEM_3113: ABC transporter [K02471]

The pathway described above: ABC transporters - Burkholderia cepacia GG4
KEGG pathway bct02010
Class: Environmental Information Processing > Membrane transport

The ATP-binding cassette (ABC) transporters form one of the largest known protein families, and are widespread in bacteria, archaea, and eukaryotes. They couple ATP hydrolysis to active transport of a wide variety of substrates such as ions, sugars, lipids, sterols, peptides, proteins, and drugs. The structure of a prokaryotic ABC transporter usually consists of three components; typically two integral membrane proteins each having six transmembrane segments, two peripheral proteins that bind and hydrolyze ATP, and a periplasmic (or lipoprotein) substrate-binding protein. Many of the genes for the three components form operons as in fact observed in many bacterial and archaeal genomes. On the other hand, in a typical eukaryotic ABC transporter, the membrane spanning protein and the ATP-binding protein are fused, forming a multi-domain protein with the membrane-spanning domain (MSD) and the nucleotide-binding domain (NBD).
